One subsystem of Homo sapiens (draeger-lab/SBTabEditor), a genome-scale metabolic model of Homo sapiens: 6 reactions and 6 genes.

1. (2E, 6E)-Farnesyl Diphosphate Synthase
   Diphosphate + Trans,trans,cis-Geranylgeranyl diphosphate <=> Dimethylallyl diphosphate + Farnesyl diphosphate  (cytosol)
   Genes: GGPS1 or FDPS

2. HMR 7255
   Dehydrodolichol diphosphate, human liver homolog + 20 H+ => Dolichol diphosphate, human liver homolog  (cytosol)

3. Dolichyl-Diphosphate Phosphohydrolase
   0.1 Dolichol diphosphate, human liver homolog + H2O => 0.1 Dolichol phosphate, human liver homolog + H+ + Phosphate  (cytosol)
   Genes: DOLPP1

4. UDPglucose:Dolichyl-Phosphate Beta-D-Glucosyltransferase
   0.1 Dolichol phosphate, human liver homolog + UDPglucose => 0.1 Dolichyl beta-D-glucosyl phosphate, human liver homolog + UDP  (endoplasmic reticulum)
   Genes: ALG5

5. HMR 7328
   ((N-acetyl-D-glucosaminyl)5-(alpha-D-mannosyl)2-beta-D-mannosyl-diacetylchitobiosyl)-L-asparagine (protein) + UDP-N-acetyl-D-glucosamine => (GlcNAc)6 (Man)3 (Asn)1 + H+ + UDP  (golgi apparatus)
   Genes: MGAT5

6. Alpha-1, 6-Mannosyl-Glycoprotein 4-Beta-N-Acetylglucosaminyltransferase
   (GlcNAc)6 (Man)3 (Asn)1 + UDP-N-acetyl-D-glucosamine => (GlcNAc)7 (Man)3 (Asn)1 + H+ + UDP  (golgi apparatus)
   Genes: MGAT4C

Subsystem: N-glycan metabolism